A KEGG organism pathway
Organism: Mycoplasma cottewii (Prokaryotes > Bacteria > Mycoplasmatota > Mycoplasma)
Derived from the reference map by orthology, which does not show that the pathway is active here.

Reaction sequence 1 (genes listed for only part of it)
1) ADP => dADP. dADP + Thioredoxin disulfide + H2O <=> Thioredoxin + ADP (R02017, EC 1.17.4.1). Catalysed by ribonucleoside-diphosphate reductase alpha chain: nrdE (NX779_00745); ribonucleoside-diphosphate reductase beta chain: nrdF (NX779_00735).
2) dADP <=> dATP. Reaction R01137. No gene is listed for this step.
3) New starting compound: GDP => dGDP. dGDP + Thioredoxin disulfide + H2O <=> GDP + Thioredoxin (R02019, EC 1.17.4.1). Catalysed by ribonucleoside-diphosphate reductase alpha chain: nrdE; ribonucleoside-diphosphate reductase beta chain: nrdF.
4) dGDP <=> dGTP. Reaction R01857. No gene is listed for this step.
5) New starting compound: CDP => dCDP. dCDP + Thioredoxin disulfide + H2O <=> Thioredoxin + CDP (R02024, EC 1.17.4.1). Catalysed by ribonucleoside-diphosphate reductase alpha chain: nrdE; ribonucleoside-diphosphate reductase beta chain: nrdF.
6) dCDP <=> dCTP. Reaction R02326. No gene is listed for this step.
7) New starting compound: UDP <=> dUDP. dUDP + Thioredoxin disulfide + H2O <=> Thioredoxin + UDP (R02018, EC 1.17.4.1). Catalysed by ribonucleoside-diphosphate reductase alpha chain: nrdE; ribonucleoside-diphosphate reductase beta chain: nrdF.
8) dUDP <=> dUTP. Reaction R02331. No gene is listed for this step.

Reaction sequence 2 (genes listed for only part of it)
1) IMP => N6-(1,2-Dicarboxyethyl)-AMP. GTP + IMP + L-Aspartate <=> GDP + Orthophosphate + N6-(1,2-Dicarboxyethyl)-AMP (R01135, EC 6.3.4.4). Catalysed by adenylosuccinate synthase: NX779_00590.
2) N6-(1,2-Dicarboxyethyl)-AMP => AMP. N6-(1,2-Dicarboxyethyl)-AMP <=> Fumarate + AMP (R01083, EC 4.3.2.2). Catalysed by adenylosuccinate lyase: purB (NX779_00595).
3) AMP <=> ADP. ATP + AMP <=> 2 ADP (R00127, EC 2.7.4.3). Catalysed by adenylate kinase: NX779_03870.
4) ADP <=> ATP. Reaction R00331. No gene is listed for this step.

Reaction sequence 3 (genes listed for only part of it)
1) UMP <=> UDP. ATP + UMP <=> ADP + UDP (R00158, EC 2.7.4.22). Catalysed by uridylate kinase: pyrH (NX779_01290).
2) UDP <=> UTP. Reaction R00156. No gene is listed for this step.
3) UTP => CTP. ATP + UTP + Ammonia <=> ADP + Orthophosphate + CTP (R00571, EC 6.3.4.2). Catalysed by CTP synthase: NX779_04285. Alternatively: ATP + UTP + L-Glutamine + H2O <=> ADP + Orthophosphate + CTP + L-Glutamate (R00573, EC 6.3.4.2). Catalysed by CTP synthase: NX779_04285.
4) CTP <=> CDP. Reaction R00570. No gene is listed for this step.

Reaction sequence 4 (genes listed for only part of it)
1) UDP <=> dUDP. Reaction R02018 (nrdE, nrdF), as in step 7 of reaction sequence 1.
2) dUDP <=> dUTP. Reaction R02331. No gene is listed for this step.
3) dUTP => dUMP. Reaction R02100. No gene is listed for this step.
4) dUMP => dTMP. dUMP + 5,10-Methylenetetrahydrofolate <=> Dihydrofolate + dTMP (R02101, EC 2.1.1.45). Catalysed by thymidylate synthase: NX779_01985.
5) dTMP => dTDP. ATP + dTMP <=> ADP + dTDP (R02094, EC 2.7.4.9). Catalysed by dTMP kinase: tmk (NX779_04440).
6) dTDP <=> dTTP. Reaction R02093. No gene is listed for this step.

Further reactions
  Inosine <=> Hypoxanthine. Inosine + Orthophosphate <=> Hypoxanthine + alpha-D-Ribose 1-phosphate (R01863, EC 2.4.2.1). Catalysed by purine-nucleoside phosphorylase: NX779_04115.
  GMP <=> GDP. ATP + GMP <=> ADP + GDP (R00332, EC 2.7.4.8). Catalysed by guanylate kinase: gmk (NX779_03395).
  Guanosine <=> Guanine. Guanosine + Orthophosphate <=> Guanine + alpha-D-Ribose 1-phosphate (R02147, EC 2.4.2.1). Catalysed by purine-nucleoside phosphorylase: NX779_04115.
  Adenine <=> AMP. AMP + Diphosphate <=> Adenine + 5-Phospho-alpha-D-ribose 1-diphosphate (R00190, EC 2.4.2.7). Catalysed by adenine phosphoribosyltransferase: NX779_01845.
  Hypoxanthine => IMP. IMP + Diphosphate <=> Hypoxanthine + 5-Phospho-alpha-D-ribose 1-diphosphate (R01132, EC 2.4.2.8). Catalysed by hypoxanthine phosphoribosyltransferase: hpt (NX779_02805), hpt (NX779_02810).
  Deoxyguanosine <=> Guanine. Deoxyguanosine + Orthophosphate <=> Guanine + 2-Deoxy-D-ribose 1-phosphate (R01969, EC 2.4.2.1). Catalysed by purine-nucleoside phosphorylase: NX779_04115.
  Guanine => GMP. GMP + Diphosphate <=> Guanine + 5-Phospho-alpha-D-ribose 1-diphosphate (R01229, EC 2.4.2.8). Catalysed by hypoxanthine phosphoribosyltransferase: hpt.
  dGMP <=> dGDP. ATP + dGMP <=> ADP + dGDP (R02090, EC 2.7.4.8). Catalysed by guanylate kinase: gmk.
  Uracil => UMP. UMP + Diphosphate <=> Uracil + 5-Phospho-alpha-D-ribose 1-diphosphate (R00966, EC 2.4.2.9). Catalysed by uracil phosphoribosyltransferase: upp (NX779_00620).
  Uridine => UMP. ATP + Uridine <=> ADP + UMP (R00964, EC 2.7.1.48). Catalysed by uridine kinase: udk (NX779_01545).
  Uridine => UMP. GTP + Uridine <=> GDP + UMP (R00968, EC 2.7.1.48). Catalysed by uridine kinase: udk.
  Uridine <=> Uracil. Uridine + Orthophosphate <=> Uracil + alpha-D-Ribose 1-phosphate (R01876, EC 2.4.2.2). Catalysed by pyrimidine-nucleoside phosphorylase: NX779_03675, NX779_04100.
  Cytidine => CMP. ATP + Cytidine <=> ADP + CMP (R00513, EC 2.7.1.48). Catalysed by uridine kinase: udk.
  CMP <=> CDP. ATP + CMP <=> ADP + CDP (R00512, EC 2.7.4.25). Catalysed by CMP/dCMP kinase: cmk (NX779_02230).
  Cytidine => CMP. GTP + Cytidine <=> GDP + CMP (R00517, EC 2.7.1.48). Catalysed by uridine kinase: udk.
  Cytidine => Uridine. Cytidine + H2O <=> Uridine + Ammonia (R01878, EC 3.5.4.5). Catalysed by cytidine deaminase: cdd (NX779_03875).
  Cytidine <=> Cytosine. Cytidine + Orthophosphate <=> Cytosine + alpha-D-Ribose 1-phosphate (R02296, EC 2.4.2.2). Catalysed by pyrimidine-nucleoside phosphorylase: NX779_03675, NX779_04100.
  dCMP => dUMP. dCMP + H2O <=> dUMP + Ammonia (R01663, EC 3.5.4.12). Catalysed by dCMP deaminase: NX779_03340.
  dUMP => dUDP. ATP + dUMP <=> ADP + dUDP (R02098, EC 2.7.4.9). Catalysed by dTMP kinase: tmk.
  Deoxyuridine => dUMP. ATP + Deoxyuridine <=> ADP + dUMP (R02099, EC 2.7.1.21). Catalysed by thymidine kinase: NX779_04255.
  Deoxycytidine => dCMP. ATP + Deoxycytidine <=> ADP + dCMP (R01666, EC 2.7.1.74). Catalysed by deoxyadenosine/deoxycytidine kinase: NX779_01960.
  dCMP <=> dCDP. ATP + dCMP <=> ADP + dCDP (R01665, EC 2.7.4.25). Catalysed by CMP/dCMP kinase: cmk.
  Deoxycytidine => Deoxyuridine. Deoxycytidine + H2O <=> Deoxyuridine + Ammonia (R02485, EC 3.5.4.5). Catalysed by cytidine deaminase: cdd.
  Thymidine => dTMP. ATP + Thymidine <=> ADP + dTMP (R01567, EC 2.7.1.21). Catalysed by thymidine kinase: NX779_04255.
  Thymidine <=> Thymine. Thymidine + Orthophosphate <=> Thymine + 2-Deoxy-D-ribose 1-phosphate (R01570, EC 2.4.2.2). Catalysed by pyrimidine-nucleoside phosphorylase: NX779_03675, NX779_04100.
  Adenosine <=> Adenine. Adenosine + Orthophosphate <=> Adenine + alpha-D-Ribose 1-phosphate (R01561, EC 2.4.2.1). Catalysed by purine-nucleoside phosphorylase: NX779_04115.
  Xanthine => Xanthosine 5'-phosphate. Xanthosine 5'-phosphate + Diphosphate <=> Xanthine + 5-Phospho-alpha-D-ribose 1-diphosphate (R02142, EC 2.4.2.8). Catalysed by hypoxanthine phosphoribosyltransferase: hpt.
  Xanthosine <=> Xanthine. Xanthosine + Orthophosphate <=> Xanthine + alpha-D-Ribose 1-phosphate (R02297, EC 2.4.2.1). Catalysed by purine-nucleoside phosphorylase: NX779_04115.
  XTP => Xanthosine 5'-phosphate. XTP + H2O <=> Xanthosine 5'-phosphate + Diphosphate (R02720, EC 3.6.1.66). Catalysed by XTP/dITP diphosphohydrolase: rdgB (NX779_01640).
  dITP => 2'-Deoxyinosine 5'-phosphate. dITP + H2O <=> 2'-Deoxyinosine 5'-phosphate + Diphosphate (R03531, EC 3.6.1.66). Catalysed by XTP/dITP diphosphohydrolase: rdgB.
  Deoxyinosine <=> Hypoxanthine. Deoxyinosine + Orthophosphate <=> Hypoxanthine + 2-Deoxy-D-ribose 1-phosphate (R02748, EC 2.4.2.1). Catalysed by purine-nucleoside phosphorylase: NX779_04115.
  dAMP <=> dADP. ATP + dAMP <=> ADP + dADP (R01547, EC 2.7.4.3). Catalysed by adenylate kinase: NX779_03870.
  Deoxyadenosine => dAMP. ATP + Deoxyadenosine <=> ADP + dAMP (R02089, EC 2.7.1.76). Catalysed by deoxyadenosine/deoxycytidine kinase: NX779_01960.
  Deoxyadenosine <=> Adenine. Deoxyadenosine + Orthophosphate <=> Adenine + 2-Deoxy-D-ribose 1-phosphate (R02557, EC 2.4.2.1). Catalysed by purine-nucleoside phosphorylase: NX779_04115.

Name of this pathway: Nucleotide metabolism - Mycoplasma cottewii
KEGG pathway mcot01232
Class: Pathway map
